TCA cycle I (prokaryotic) in Serinicoccus marinus
Subsystem of Serinicoccus-marinus (paromita98/RECONSTRUCTION-OF-GENOME-SCALE-METABOLIC-MODEL), a genome-scale metabolic model of Serinicoccus marinus. It holds 29 reactions and 8 genes.

reaction | equation | compartment | EC | gene rule | PMID
rxn00248_c0: (S)-malate:NAD+ oxidoreductase | NAD + L-Malate <=> H+ + NADH + Oxaloacetate | cytosol | 1.1.1.37 | NZ_CP043808_1_2308099_2309085 | -
rxn00256_c0: acetyl-CoA:oxaloacetate C-acetyltransferase (thioester-hydrolysing) | H2O + Acetyl-CoA + Oxaloacetate => H+ + CoA + Citrate | cytosol | 2.3.3.3, 2.3.3.16, 2.3.3.1, 4.1.3.7 | NZ_CP043808_1_69723_70835 | -
rxn00973_c0: citrate hydroxymutase | Citrate <=> Isocitrate | cytosol | 4.2.1.3, 4.2.1.4 | NZ_CP043808_1_1453681_1456494 | -
rxn00198_c0: Isocitrate:NADP+ oxidoreductase (decarboxylating) | NADP + Isocitrate => CO2 + 2-Oxoglutarate + NADPH | cytosol | 1.1.1.42 | NZ_CP043808_1_2418401_2420614 | -
rxn01387_c0: Isocitrate:NADP+ oxidoreductase (decarboxylating) | NADP + Isocitrate <=> H+ + NADPH + Oxalosuccinate | cytosol | 1.1.1.42 | NZ_CP043808_1_2418401_2420614 | -
rxn00199_c0: oxalosuccinate carboxy-lyase (2-oxoglutarate-forming) | H+ + Oxalosuccinate => CO2 + 2-Oxoglutarate | cytosol | 1.1.1.42 | NZ_CP043808_1_2418401_2420614 | -
rxn15278_c0: Isocitrate:NADP+ oxidoreductase | NADP + D-threo-Isocitric acid <=> H+ + NADPH + Oxalosuccinate | cytosol | 1.1.1.42 | NZ_CP043808_1_2418401_2420614 | -
rxn15279_c0: Isocitrate:NADP+ oxidoreductase | NADP + D-erythro-Isocitric acid <=> H+ + NADPH + Oxalosuccinate | cytosol | 1.1.1.42 | NZ_CP043808_1_2418401_2420614 | -
rxn01388_c0: isocitrate hydro-lyase (cis-aconitate-forming) | Isocitrate <=> H2O + cis-Aconitate | cytosol | 4.2.1.3, 4.2.1.4 | NZ_CP043808_1_1453681_1456494 | -
rxn00974_c0: citrate hydro-lyase (cis-aconitate-forming) | Citrate <=> H2O + cis-Aconitate | cytosol | 4.2.1.3, 4.2.1.4 | NZ_CP043808_1_1453681_1456494 | -
rxn15280_c0: isocitrate hydro-lyase (cis-aconitate-forming) | D-threo-Isocitric acid <=> H2O + cis-Aconitate | cytosol | 4.2.1.3, 4.2.1.4 | NZ_CP043808_1_1453681_1456494 | -
rxn15281_c0: isocitrate hydro-lyase (cis-aconitate-forming) | D-erythro-Isocitric acid <=> H2O + cis-Aconitate | cytosol | 4.2.1.3, 4.2.1.4 | NZ_CP043808_1_1453681_1456494 | -
rxn15171_c0: citrate hydroxymutase | Citrate <=> D-threo-Isocitric acid | cytosol | 4.2.1.3, 4.2.1.4 | NZ_CP043808_1_1453681_1456494 | -
rxn15022_c0: Isocitrate:NADP+ oxidoreductase (decarboxylating) | NADP + D-threo-Isocitric acid => CO2 + 2-Oxoglutarate + NADPH | cytosol | 1.1.1.42 | NZ_CP043808_1_2418401_2420614 | -
rxn15172_c0: citrate hydroxymutase | Citrate <=> D-erythro-Isocitric acid | cytosol | 4.2.1.3, 4.2.1.4 | NZ_CP043808_1_1453681_1456494 | -
rxn15023_c0: Isocitrate:NADP+ oxidoreductase (decarboxylating) | NADP + D-erythro-Isocitric acid => CO2 + 2-Oxoglutarate + NADPH | cytosol | 1.1.1.42 | NZ_CP043808_1_2418401_2420614 | -
rxn00264_c0: (S)-Malate:oxygen oxidoreductase | O2 + L-Malate => H2O2 + Oxaloacetate | cytosol | 1.1.5.4, 1.1.3.3 | - | -
rxn00799_c0: (S)-malate hydro-lyase (fumarate-forming) | L-Malate <=> H2O + Fumarate | cytosol | 4.2.1.2 | NZ_CP043808_1_2001042_2002412 | -
rxn08527_c0: fumarate reductase | Fumarate + Menaquinol 8 => Succinate + Menaquinone 8 | cytosol | 1.3.5.1 | NZ_CP043808_1_520399_521127 | -
rxn00285_c0: Succinate:CoA ligase (ADP-forming) | ATP + CoA + Succinate <=> Phosphate + ADP + Succinyl-CoA | cytosol | 6.2.1.5 | NZ_CP043808_1_2319720_2318845 and NZ_CP043808_1_2320942_2319800 | -
rxn09272_c0: fumarate reductase complex (i.e. FRD, involved in anaerobic respiration, repressed in aerobic respiration) | Succinate + Ubiquinone-8 => Fumarate + Ubiquinol-8 | cytosol | 1.3.5.1 | - | -
rxn08528_c0: fumarate reductase | Fumarate + 2-Demethylmenaquinol 8 => Succinate + 2-Demethylmenaquinone 8 | cytosol | 1.3.5.1 | NZ_CP043808_1_520399_521127 | -
rxn09417_c0: Succinic dehydrogenase | Succinate + Ubiquinone-6 => Fumarate + Ubiquinol-6 | cytosol | 1.3.5.1 | - | -
rxn13706_c0: succinate dehydrogenase (menaquinol 7:0 proton) | Fumarate [cytosol] + mql7 [extracellular space] <=> Succinate [cytosol] + Menaquinone 7 [extracellular space] | several | 1.3.5.1 | NZ_CP043808_1_520399_521127 | -
rxn13707_c0: succinate dehydrogenase (methylmenaquinol 7: 0proton) | Fumarate [cytosol] + methymenaquinol 7 [extracellular space] => Succinate [cytosol] + methylmenaquinone 7 [extracellular space] | several | 1.3.5.1 | NZ_CP043808_1_520399_521127 | -
rxn08901_c0: Malate dehydrogenase (menaquinone 8 as acceptor) | L-Malate + Menaquinone 8 => Oxaloacetate + Menaquinol 8 | cytosol | 1.1.5.4, 1.1.3.3 | - | -
rxn01731_c0: Itaconate:CoA ligase (ADP-forming) | H+ + ATP + CoA + Itaconate <=> Phosphate + ADP + Itaconyl-CoA | cytosol | 6.2.1.5 | NZ_CP043808_1_2319720_2318845 and NZ_CP043808_1_2320942_2319800 | -
rxn08900_c0: FAD-dependent malate dehydrogenase | L-Malate + Ubiquinone-8 => Oxaloacetate + Ubiquinol-8 | cytosol | 1.1.5.4, 1.1.3.3 | - | -
rxn10985_c0: MDH4 | L-Malate + Menaquinone6 => Oxaloacetate + Menaquinol6 | cytosol | 1.1.5.4, 1.1.3.3 | - | -

Genes: NZ_CP043808_1_2418401_2420614, NZ_CP043808_1_2308099_2309085, NZ_CP043808_1_69723_70835, NZ_CP043808_1_2319720_2318845, NZ_CP043808_1_2320942_2319800, NZ_CP043808_1_2001042_2002412, NZ_CP043808_1_1453681_1456494, NZ_CP043808_1_520399_521127